De Novo Triacylglycerol Biosynthesis TG(22:2(13Z,16Z)/22:1(13Z)/22:2(13Z,16Z)) (SMP0173640)

Organism: Rattus norvegicus
Category: Metabolite Pathway / Metabolic
Propagated by homology from SMP0025093

Description
A triglyceride (TG, triacylglycerol, TAG, or triacylglyceride) is an ester derived from glycerol and three fatty acids. Triglycerides are the main constituents of body fat in humans and other animals, as well as vegetable fat. They are also present in the blood to enable the bidirectional transference of adipose fat and blood glucose from the liver, and are a major component of human skin oils. (Wikipedia) De novo biosynthesis of triglycerides is also known as the phosphatidic acid pathway, and it is mainly associated with the liver and adipose tissue. All membrane-localized enzymes are coloured dark green in the image. First, dihydroxyacetone phosphate (or glycerone phosphate) from glycolysis is used by the cytosolic enzyme glycerol-3-phosphate dehydrogenase [NAD(+)] to synthesize sn-glycerol 3-phosphate. Second, the mitochondrial outer membrane enzyme glycerol-3-phosphate acyltransferase esterifies an acyl-group to the sn-1 position of sn-glycerol 3-phosphate to form 1-acyl-sn-glycerol 3-phosphate (lysophosphatidic acid or LPA). The next three steps are localized to the endoplasmic reticulum membrane. The enzyme 1-acyl-sn-glycerol-3-phosphate acyltransferase converts LPA into phosphatidic acid (1,2-diacyl-sn-glycerol 3-phosphate) by esterifying an acyl-group to the sn-2 position of the glycerol backbone. Next, magnesium-dependent phosphatidate phosphatase catalyzes the conversion of phosphatidic acid into diacylglycerol. Last, the enzyme diacylglycerol O-acyltransferase synthesizes triacylglycerol from diacylglycerol and a fatty acyl-CoA.

Proteins
Glycerol-3-phosphate dehydrogenase [NAD(+)], cytoplasmic (Gpd1, Q5I0F4)

Metabolites
Coenzyme A; DG(22:2(13Z,16Z)/22:1(13Z)/0:0); Dihydroxyacetone phosphate; Docosadienoyl-CoA; Erucoyl-CoA; Glycerol 3-phosphate; Hydrogen Ion; LysoPA(22:2(13Z,16Z)/0:0); NAD; NADH; PA(22:2(13Z,16Z)/22:1(13Z)); Phosphate; TG(22:2(13Z,16Z)/22:1(13Z)/22:2(13Z,16Z)); Water

Reactions among these elements
1. Dihydroxyacetone phosphate + NADH => Glycerol 3-phosphate + NAD; enzyme: Glycerol-3-phosphate dehydrogenase [NAD(+)], cytoplasmic
2. Docosadienoyl-CoA + Glycerol 3-phosphate => Coenzyme A + LysoPA(22:2(13Z,16Z)/0:0); enzyme: Glycerol-3-phosphate acyltransferase (Gpat2)
3. LysoPA(22:2(13Z,16Z)/0:0) + Erucoyl-CoA => Coenzyme A + PA(22:2(13Z,16Z)/22:1(13Z)); enzyme: 1-Acyl-sn-glycerol-3-phosphate acyltransferase
4. PA(22:2(13Z,16Z)/22:1(13Z)) + Water => DG(22:2(13Z,16Z)/22:1(13Z)/0:0) + Phosphate; enzyme: Phosphatidate phosphatase
5. DG(22:2(13Z,16Z)/22:1(13Z)/0:0) + Docosadienoyl-CoA => TG(22:2(13Z,16Z)/22:1(13Z)/22:2(13Z,16Z)) + Coenzyme A; enzyme: Diacylglycerol O-acyltransferase

References
PMID 15057822, PMID 22673903